# Cardiolipin Biosynthesis CL(15:0/i-15:0/a-21:0/24:0) (SMP0223003)

Organism: Homo sapiens
Category: Metabolic

## Description
Cardiolipin (CL) is an important component of the inner mitochondrial membrane where it constitutes about 20% of the total lipid composition. It is essential for the optimal function of numerous enzymes that are involved in mitochondrial energy metabolism (Wikipedia). Cardiolipin biosynthesis occurs mainly in the mitochondria, but there also exists an alternative synthesis route for CDP-diacylglycerol that takes place in the endoplasmic reticulum. This second route may supplement this pathway. All membrane-localized enzymes are coloured dark green in the image. First, dihydroxyacetone phosphate (or glycerone phosphate) from glycolysis is used by the cytosolic enzyme glycerol-3-phosphate dehydrogenase [NAD(+)] to synthesize sn-glycerol 3-phosphate. Second, the mitochondrial outer membrane enzyme glycerol-3-phosphate acyltransferase esterifies an acyl-group to the sn-1 position of sn-glycerol 3-phosphate to form 1-acyl-sn-glycerol 3-phosphate (lysophosphatidic acid or LPA). Third, the enzyme 1-acyl-sn-glycerol-3-phosphate acyltransferase converts LPA into phosphatidic acid (PA or 1,2-diacyl-sn-glycerol 3-phosphate) by esterifying an acyl-group to the sn-2 position of the glycerol backbone. PA is then transferred to the inner mitochondrial membrane to continue cardiolipin synthesis. Fourth, magnesium-dependent phosphatidate cytidylyltransferase catalyzes the conversion of PA into CDP-diacylglycerol. Fifth, CDP-diacylglycerol--glycerol-3-phosphate 3-phosphatidyltransferase synthesizes phosphatidylglycerophosphate (PGP). Sixth, phosphatidylglycerophosphatase and protein-tyrosine phosphatase dephosphorylates PGP to form phosphatidylglycerol (PG). Last, cardiolipin synthase catalyzes the synthesis of cardiolipin by transferring a phosphatidyl group from a second CDP-diacylglycerol to PG. It requires a divalent metal cation cofactor.

## Reactions among these elements
1. Dihydroxyacetone phosphate + NADH => Glycerol 3-phosphate + NAD; enzyme: Glycerol-3-phosphate dehydrogenase [NAD(+)], cytoplasmic (GPD1)
2. CDP-DG(15:0/15:0) + Glycerol 3-phosphate => PGP(15:0/15:0) + Cytidine monophosphate; enzyme: CDP-diacylglycerol--glycerol-3-phosphate 3-phosphatidyltransferase, mitochondrial

## Proteins
Glycerol-3-phosphate dehydrogenase [NAD(+)], cytoplasmic (GPD1, P21695); 1-Acyl-sn-glycerol-3-phosphate acyltransferase epsilon (AGPAT5, Q9NUQ2); Phosphatidate cytidylyltransferase 2 (CDS2, O95674); CDP-diacylglycerol--glycerol-3-phosphate 3-phosphatidyltransferase, mitochondrial (PGS1, Q32NB8); Phosphatidylglycerophosphatase and protein-tyrosine phosphatase 1 (PTPMT1, Q8WUK0); Cardiolipin synthase (CRLS1, Q9UJA2); Glycerol-3-phosphate acyltransferase

## Genes in the diagram
GPAM

## Metabolites
CDP-DG(15:0/15:0); Coenzyme A; Cytidine monophosphate; Cytidine triphosphate; Dihydroxyacetone phosphate; Glycerol 3-phosphate; Hydrogen Ion; LysoPA(15:0/0:0); NAD; NADH; Oleoyl-CoA; PA(15:0/15:0); PG(16:0/16:0); PGP(15:0/15:0); Phosphate; Pyrophosphate; Tetradecanoyl-CoA ; Water

## References
PMID 16678169, PMID 21173190, PMID 22409430, PMID 18238778, PMID 16460752, PMID 24549054, PMID 7772607, PMID 14702039, PMID 17974005